One subsystem of AGORA 1.03 Desulfovibrio sp. 3_1_syn3, a genome-scale metabolic model of Desulfovibrio sp. 3_1_syn3: 15 reactions and 20 genes.

- acetaldehyde + CoA + NAD+ <-> Acetyl-CoA + H+ + NADH in the cytosol. acetaldehyde dehydrogenase (acetylating) (EC 1.2.1.10), encoded by 457398.5.peg.1640 or 457398.5.peg.1730.
- Acetyl-CoA + Carboxybiotin-carboxyl-carrier protein -> Holocarboxylase (biotin covalent bound to Lys residue of apoC) + Malonyl-CoA in the cytosol. Acetyl-CoA:carbon-dioxide ligase (ADP-forming), encoded by 457398.5.peg.1150.
- Acetyl-CoA + CO2 + Reduced ferredoxin <-> CoA + Oxidized ferredoxin + H+ + pyruvate in the cytosol. Pyruvate-flavodoxin oxidoreductase (EC 1.2.7.-), encoded by 457398.5.peg.270.
- (R)-lactate + NAD+ <-> H+ + NADH + pyruvate in the cytosol. D-Lactate Dehydrogenase (EC 1.1.1.28), no gene assigned.
- 2 Ferricytochrome c + (S)-lactate <-> 2 Ferrocytochrome C + 2 H+ + pyruvate in the cytosol. L-Lactate dehydrogenase, reversible, encoded by 457398.5.peg.2159.
- CoA + pyruvate -> Acetyl-CoA + Formate in the cytosol. pyruvate formate lyase (EC 2.3.1.54), encoded by (457398.5.peg.1475 and 457398.5.peg.1476) or (457398.5.peg.1665 and 457398.5.peg.1666) or (457398.5.peg.3044 and 457398.5.peg.3045).
- Acetyl-CoA + phosphate <-> Acetyl phosphate + CoA in the cytosol. phosphotransacetylase (EC 2.3.1.8), encoded by 457398.5.peg.271.
- acetate + ATP <-> Acetyl phosphate + ADP in the cytosol. acetate kinase (EC 2.7.2.1, 2.7.2.15), encoded by 457398.5.peg.272.
- D-Glyceraldehyde + H+ + NADH <-> Glycerol + NAD+ in the cytosol. alcohol dehydrogenase (glycerol) (EC 1.1.1.21, 1.1.1.72), encoded by 457398.5.peg.1194 or 457398.5.peg.1640 or 457398.5.peg.1730 or 457398.5.peg.2476 or 457398.5.peg.2501.
- H2O + (S)-lactaldehyde + NAD+ -> 2 H+ + (S)-lactate + NADH in the cytosol. Lactaldehyde Dehydrogenase (EC 1.2.1.22), encoded by 457398.5.peg.975.
- (S)-lactate + Ubiquinone-8 -> pyruvate + Ubiquinol-8 in the cytosol. L-Lactate dehydrogenase (ubiquinone) (EC 1.1.2.3), encoded by 457398.5.peg.2159.
- (S)-lactate + Menaquinone 8 -> Menaquinol 8 + pyruvate in the cytosol. L-Lactate dehydrogenase (menaquinone) (EC 1.1.2.3), encoded by 457398.5.peg.2159.
- (S)-malate(2-) + NADP+ -> CO2 + NADPH + pyruvate in the cytosol. Malic Enzyme (NADP) (EC 1.1.1.40), encoded by 457398.5.peg.2873.
- H2O + (R)-S-lactoylglutathionate(1-) -> Reduced glutathione + H+ + (R)-lactate in the cytosol. Hydroxyacylglutathione Hydrolase (EC 3.1.2.6), encoded by 457398.5.peg.2085.
- Reduced glutathione + methylglyoxal -> (R)-S-lactoylglutathionate(1-) in the cytosol. Lactoylglutathione Lyase (EC 4.4.1.5), encoded by 457398.5.peg.1945.

Subsystem: Pyruvate metabolism